adenosinenucleotidesless thanigreater thandenovoless than/igreater thanbiosynthesis in an organism or community that the file does not name
Subsystem of PlantCoreMetabolism v1.3.0 (NAMlab/PlantEd), a genome-scale metabolic model of an organism or community that the file does not name. It holds 18 reactions.

1. ADPREDUCT-RXN:NIL, EC 1.17.4.1
   0.01 PROTON + Reduced thioredoxin + ADP → Oxidized thioredoxin + WATER + DADP  (plastid)

2. ADENYL-KIN-RXN:Adenylate kinase, EC 2.7.4.3
   AMP + ATP ⇌ 0.35 PROTON + 2 ADP  (cytoplasm)

3. ADENYL-KIN-RXN:Adenylate kinase, EC 2.7.4.3
   AMP + 0.3 PROTON + ATP ⇌ 2 ADP  (plastid)

4. ADENYL-KIN-RXN:Adenylate kinase, EC 2.7.4.3
   0.3 PROTON + AMP + ATP ⇌ 2 ADP  (mitochondrion)

5. ADENYLOSUCCINATE-SYNTHASE-RXN:adenylosuccinate synthetase, EC 6.3.4.4
   L-ASPARTATE + IMP + GTP → 2.3 PROTON + Pi + ADENYLOSUCC + GDP  (plastid)

6. AMPSYN-RXN:Adenylosuccinate lyase, EC 4.3.2.2
   ADENYLOSUCC → FUM + AMP  (plastid)

7. ADPREDUCT-RXN:NIL, EC 1.17.4.1
   Reduced thioredoxin + 0.01 PROTON + ADP → Oxidized thioredoxin + DADP + WATER  (plastid)

8. ADENYL-KIN-RXN:Adenylate kinase, EC 2.7.4.3
   AMP + ATP ⇌ 0.35 PROTON + 2 ADP  (cytoplasm)

9. ADENYL-KIN-RXN:Adenylate kinase, EC 2.7.4.3
   AMP + 0.3 PROTON + ATP ⇌ 2 ADP  (plastid)

10. ADENYL-KIN-RXN:Adenylate kinase, EC 2.7.4.3
   AMP + 0.3 PROTON + ATP ⇌ 2 ADP  (mitochondrion)

11. ADENYLOSUCCINATE-SYNTHASE-RXN:adenylosuccinate synthetase, EC 6.3.4.4
   L-ASPARTATE + IMP + GTP → 2.3 PROTON + Pi + ADENYLOSUCC + GDP  (plastid)

12. AMPSYN-RXN:Adenylosuccinate lyase, EC 4.3.2.2
   ADENYLOSUCC → FUM + AMP  (plastid)

13. ADPREDUCT-RXN:NIL, EC 1.17.4.1
   Reduced thioredoxin + 0.01 PROTON + ADP → Oxidized thioredoxin + DADP + WATER  (plastid)

14. ADENYL-KIN-RXN:Adenylate kinase, EC 2.7.4.3
   AMP + ATP ⇌ 0.35 PROTON + 2 ADP  (cytoplasm)

15. ADENYL-KIN-RXN:Adenylate kinase, EC 2.7.4.3
   AMP + 0.3 PROTON + ATP ⇌ 2 ADP  (plastid)

16. ADENYL-KIN-RXN:Adenylate kinase, EC 2.7.4.3
   AMP + 0.3 PROTON + ATP ⇌ 2 ADP  (mitochondrion)

17. ADENYLOSUCCINATE-SYNTHASE-RXN:adenylosuccinate synthetase, EC 6.3.4.4
   L-ASPARTATE + IMP + GTP → 2.3 PROTON + Pi + ADENYLOSUCC + GDP  (plastid)

18. AMPSYN-RXN:Adenylosuccinate lyase, EC 4.3.2.2
   ADENYLOSUCC → FUM + AMP  (plastid)